modelPP_EST (edkerk/pcSecYeastSpecies): Reactions with no subsystem (part 14 of 129)
Organism: Komagataella phaffii GS115
18090 reactions and 849 genes.

reaction | equation | compartment | EC | gene rule | PMID
PAS_chr1-3_0209_ERAD2B: PAS chr1-3 0209 GPI G6 ERAD2B | PAS_chr1-3_0209_GPI_G6_misf → PAS_chr1-3_0209_GPI_G6_misf_G1 | endoplasmic reticulum | - | - | -
PAS_chr1-3_0209_ERAD3B: PAS_chr1-3_0209_GPI_G6_ER no real function3 | PAS_chr1-3_0209_GPI_G6_misf_G1 → PAS_chr1-3_0209_GPI_G6_misf_G2 | endoplasmic reticulum | - | - | -
PAS_chr1-3_0209_ERAD4B: PAS_chr1-3_0209_GPI_G6_ER no real function4 | PAS_chr1-3_0209_GPI_G6_misf_G2 → PAS_chr1-3_0209_GPI_G6_misf_G3 | endoplasmic reticulum | - | - | -
PAS_chr1-3_0209_ERAD5A: PAS chr1-3 0209 GPI G6 GPImisfoldII | H2O + PAS_chr1-3_0209_GPI_G6_misf_G3 → 6-O-2-O-alpha-D-mannosyl-(1-2)-{alpha-D-mannosyl-2-O-((2-aminoethyl)phosphoryl)-(1-2)-alpha-D-mannosyl-(1-6)-2-O-((2-aminoethyl)phosphoryl)-alpha-D-mannosyl-(1-4)-alpha-D-glucosaminyl}-O-inositol-P-ceramide C (C26) + PAS_chr1-3_0209_GPI_G6_misf_G4 | endoplasmic reticulum | - | - | -
PAS_chr2-2_0350_GPIRIB_sec_GPIR_complex: PAS_chr2-2_0350_GPI_GPI transfer using sugar and lipid dispatched from misfolded GPI protein_GPIR_complex | 6-O-2-O-alpha-D-mannosyl-(1-2)-{alpha-D-mannosyl-2-O-((2-aminoethyl)phosphoryl)-(1-2)-alpha-D-mannosyl-(1-6)-2-O-((2-aminoethyl)phosphoryl)-alpha-D-mannosyl-(1-4)-alpha-D-glucosaminyl}-O-inositol-P-ceramide C (C26) + PAS_chr2-2_0350 → H2O + PAS_chr2-2_0350_GPI_G6 | endoplasmic reticulum | - | - | -
PAS_chr2-2_0350_OG_EROG_sec_Pmt2p_Pmt5p_Pmt1p_Pmt6p_Pmt4p_complex: PAS_chr2-2_0350_GPI_G6_OG_EROG_Pmt2p_Pmt5p_Pmt1p_Pmt6p_Pmt4p_complex ER O-glycosylation | Dolichyl phosphate D-mannose + PAS_chr2-2_0350_GPI_G6 → Dolichyl phosphate + PAS_chr2-2_0350_GPI_G6_OG_M1 | endoplasmic reticulum | - | - | -
PAS_chr2-2_0350_misfold_ERAD_sec_Kar2p_complex: PAS chr2-2 0350 GPI G6 OG M1 ERAD misfold sec Kar2p complex | 7 ATP + 7 H2O + PAS_chr2-2_0350_GPI_G6_OG_M1 → 7 ADP + 7 Phosphate + 7 H+ + PAS_chr2-2_0350_GPI_G6_OG_M1_misf | endoplasmic reticulum | - | - | -
PAS_chr2-2_0350_ERAD2B: PAS chr2-2 0350 GPI G6 OG M1 ERAD2B | PAS_chr2-2_0350_GPI_G6_OG_M1_misf → PAS_chr2-2_0350_GPI_G6_OG_M1_misf_G1 | endoplasmic reticulum | - | - | -
PAS_chr2-2_0350_ERAD3B: PAS_chr2-2_0350_GPI_G6_OG_M1_ER no real function3 | PAS_chr2-2_0350_GPI_G6_OG_M1_misf_G1 → PAS_chr2-2_0350_GPI_G6_OG_M1_misf_G2 | endoplasmic reticulum | - | - | -
PAS_chr2-2_0350_ERAD4B: PAS_chr2-2_0350_GPI_G6_OG_M1_ER no real function4 | PAS_chr2-2_0350_GPI_G6_OG_M1_misf_G2 → PAS_chr2-2_0350_GPI_G6_OG_M1_misf_G3 | endoplasmic reticulum | - | - | -
PAS_chr2-2_0350_ERAD5A: PAS chr2-2 0350 GPI G6 OG M1 GPImisfoldII | H2O + PAS_chr2-2_0350_GPI_G6_OG_M1_misf_G3 → 6-O-2-O-alpha-D-mannosyl-(1-2)-{alpha-D-mannosyl-2-O-((2-aminoethyl)phosphoryl)-(1-2)-alpha-D-mannosyl-(1-6)-2-O-((2-aminoethyl)phosphoryl)-alpha-D-mannosyl-(1-4)-alpha-D-glucosaminyl}-O-inositol-P-ceramide C (C26) + PAS_chr2-2_0350_GPI_G6_OG_M1_misf_G4 | endoplasmic reticulum | - | - | -
PAS_chr4_0261_GPIRIB_sec_GPIR_complex: PAS_chr4_0261_GPI_GPI transfer using sugar and lipid dispatched from misfolded GPI protein_GPIR_complex | 6-O-2-O-alpha-D-mannosyl-(1-2)-{alpha-D-mannosyl-2-O-((2-aminoethyl)phosphoryl)-(1-2)-alpha-D-mannosyl-(1-6)-2-O-((2-aminoethyl)phosphoryl)-alpha-D-mannosyl-(1-4)-alpha-D-glucosaminyl}-O-inositol-P-ceramide C (C26) + PAS_chr4_0261 → H2O + PAS_chr4_0261_GPI_G6 | endoplasmic reticulum | - | - | -
PAS_chr4_0261_ERNG_NG_sec_OSTC_complex: PAS_chr4_0261_GPI_G6_ERNG_NG_OSTC_complex ER N-glycosylation | (Glc)3(GlcNAc)2(Man)9(PP-Dol)1 + PAS_chr4_0261_GPI_G6 → Dolichyl phosphate + PAS_chr4_0261_GPI_G6_G3M9 | endoplasmic reticulum | - | - | -
PAS_chr4_0261_ERNG_FLI_NG_sec_Cwh41p_complex: PAS_chr4_0261_GPI_G6_ERNG_FLI_NG_Cwh41p_complex ER Glycan trimming I | H2O + PAS_chr4_0261_GPI_G6_G3M9 → D-Glucose + PAS_chr4_0261_GPI_G6_G2M9 | endoplasmic reticulum | - | - | -
PAS_chr4_0261_ERNG_FLII_NG_sec_Rot2p_complex: PAS_chr4_0261_GPI_G6_ERNG_FLII_NG_Rot2p_complex ER Glycan trimming II | H2O + PAS_chr4_0261_GPI_G6_G2M9 → D-Glucose + PAS_chr4_0261_GPI_G6_G1M9 | endoplasmic reticulum | - | - | -
PAS_chr4_0261_ERNG_FLIII_NG_sec_Rot2p_complex: PAS_chr4_0261_GPI_G6_ERNG_FLIII_NG_Rot2p_complex ER Glycan trimming III | H2O + PAS_chr4_0261_GPI_G6_G1M9 → D-Glucose + PAS_chr4_0261_GPI_G6_M9 | endoplasmic reticulum | - | - | -
PAS_chr4_0261_ERNG_FLIV_NG_sec_Mns1p_complex: PAS_chr4_0261_GPI_G6_ERNG_FLIV_NG_Mns1p_complex ER demanosylation I | H2O + PAS_chr4_0261_GPI_G6_M9 → D-Mannose + PAS_chr4_0261_GPI_G6_M8 | endoplasmic reticulum | - | - | -
PAS_chr4_0261_COPII_GPI_ERGL1C_sec_Sec12p_Sar1p_Sec23p_Sec24p_Emp24p_Erp1p_Erp2p_Erv25p_Bos1p_Bet1p_complex: PAS_chr4_0261_GPI_G6_M8_COPII_GPI_ERGL1C_sec_Sec12p_Sar1p_Sec23p_Sec24p_Emp24p_Erp1p_Erp2p_Erv25p_Bos1p_Bet1p_complex Pre budding complex forming for GPI-anchored proteins | H2O + GTP + PAS_chr4_0261_GPI_G6_M8 → Phosphate + H+ + GDP + PAS_chr4_0261_GPI_G6_M8_GPI_G1_COP | endoplasmic reticulum | - | - | -
PAS_chr4_0261_COPII_GPI_ERGL1C_sec_Sec12p_Sar1p_Shl23p_Lst1p_Emp24p_Erp1p_Erp2p_Erv25p_Bos1p_Bet1p_complex: PAS_chr4_0261_GPI_G6_M8_COPII_GPI_ERGL1C_sec_Sec12p_Sar1p_Shl23p_Lst1p_Emp24p_Erp1p_Erp2p_Erv25p_Bos1p_Bet1p_complex Pre budding complex forming for GPI-anchored proteins | H2O + GTP + PAS_chr4_0261_GPI_G6_M8 → Phosphate + H+ + GDP + PAS_chr4_0261_GPI_G6_M8_GPI_G1_COP | endoplasmic reticulum | - | - | -
PAS_chr4_0261_misfold_ERAD_sec_Kar2p_complex: PAS chr4 0261 GPI G6 M9 ERAD misfold sec Kar2p complex | 10 ATP + 10 H2O + PAS_chr4_0261_GPI_G6_M9 → 10 ADP + 10 Phosphate + 10 H+ + PAS_chr4_0261_GPI_G6_M9_misf | endoplasmic reticulum | - | - | -
PAS_chr4_0261_ERAD2B: PAS chr4 0261 GPI G6 M9 ERAD2B | PAS_chr4_0261_GPI_G6_M9_misf → PAS_chr4_0261_GPI_G6_M9_misf_G1 | endoplasmic reticulum | - | - | -
PAS_chr4_0261_ERAD3A_sec_Mns1p_complex: PAS_chr4_0261_GPI_G6_M9_ER demanosylation_s_ERAD3A_sec_Mns1p_complex | H2O + PAS_chr4_0261_GPI_G6_M9_misf_G1 → D-Mannose + PAS_chr4_0261_GPI_G6_M9_misf_G2 | endoplasmic reticulum | - | - | -
PAS_chr4_0261_ERAD4A_sec_Mnl1p_Pdi1p_complex: PAS_chr4_0261_GPI_G6_M9_ERNG_FL_NG_Htm1p_Pdi1P complex ER demanosylation | H2O + PAS_chr4_0261_GPI_G6_M9_misf_G2 → D-Mannose + PAS_chr4_0261_GPI_G6_M9_misf_G3 | endoplasmic reticulum | - | - | -
PAS_chr4_0261_ERAD5A: PAS chr4 0261 GPI G6 M9 GPImisfoldII | H2O + PAS_chr4_0261_GPI_G6_M9_misf_G3 → 6-O-2-O-alpha-D-mannosyl-(1-2)-{alpha-D-mannosyl-2-O-((2-aminoethyl)phosphoryl)-(1-2)-alpha-D-mannosyl-(1-6)-2-O-((2-aminoethyl)phosphoryl)-alpha-D-mannosyl-(1-4)-alpha-D-glucosaminyl}-O-inositol-P-ceramide C (C26) + PAS_chr4_0261_GPI_G6_M9_misf_G4 | endoplasmic reticulum | - | - | -
dummyER_GPIRIB_sec_GPIR_complex: dummyER_DSB_GPI_GPI transfer using sugar and lipid dispatched from misfolded GPI protein_GPIR_complex | 0.00866663 6-O-2-O-alpha-D-mannosyl-(1-2)-{alpha-D-mannosyl-2-O-((2-aminoethyl)phosphoryl)-(1-2)-alpha-D-mannosyl-(1-6)-2-O-((2-aminoethyl)phosphoryl)-alpha-D-mannosyl-(1-4)-alpha-D-glucosaminyl}-O-inositol-P-ceramide C (C26) + dummyER_DSB → 0.00866663 H2O + dummyER_DSB_GPI_G6 | endoplasmic reticulum | - | - | -
dummyER_OG_EROG_sec_Pmt2p_Pmt5p_Pmt1p_Pmt6p_Pmt4p_complex: dummyER_DSB_GPI_G6_OG_EROG_Pmt2p_Pmt5p_Pmt1p_Pmt6p_Pmt4p_complex ER O-glycosylation | 0.0544877 Dolichyl phosphate D-mannose + dummyER_DSB_GPI_G6 → 0.0544877 Dolichyl phosphate + dummyER_DSB_GPI_G6_OG_M1 | endoplasmic reticulum | - | - | -
DOLPHer: dolichyl-phosphate phosphohydrolase | H2O + Dolichyl phosphate → Phosphate + Dolichol | endoplasmic reticulum | - | - | -
H6MTer_no_2_rvs: Phosphatidylinositol glycan | Dolichyl phosphate + H+ + G00140 → Dolichyl phosphate D-mannose + G00149 | endoplasmic reticulum | - | PAS_chr3_0882 | -
dolpmmer_no_1_fwd: Dolichyl-phosphate-mannose--protein mannosyltransferase, endoplasmic reticular | Dolichyl phosphate D-mannose → Dolichyl phosphate + H+ + Mannan | endoplasmic reticulum | - | PAS_chr2-1_0212 | -
H6MTer_no_3_rvs: Phosphatidylinositol glycan | Dolichyl phosphate + H+ + G00140 → Dolichyl phosphate D-mannose + G00149 | endoplasmic reticulum | - | PAS_chr3_0620 | -
dolpmmer_no_2_fwd: Dolichyl-phosphate-mannose--protein mannosyltransferase, endoplasmic reticular | Dolichyl phosphate D-mannose → Dolichyl phosphate + H+ + Mannan | endoplasmic reticulum | - | PAS_chr4_0777 | -
H6MTer_no_4_rvs: Phosphatidylinositol glycan | Dolichyl phosphate + H+ + G00140 → Dolichyl phosphate D-mannose + G00149 | endoplasmic reticulum | - | PAS_chr3_0999 | -
dolpmmer_no_3_fwd: Dolichyl-phosphate-mannose--protein mannosyltransferase, endoplasmic reticular | Dolichyl phosphate D-mannose → Dolichyl phosphate + H+ + Mannan | endoplasmic reticulum | - | PAS_chr2-1_0256 | -
H6MTer_no_5_rvs: Phosphatidylinositol glycan | Dolichyl phosphate + H+ + G00140 → Dolichyl phosphate D-mannose + G00149 | endoplasmic reticulum | - | PAS_chr3_0386 | -
BMTer_no_1_fwd: Phosphatidylinositol glycan | Dolichyl phosphate D-mannose + G00148 → Dolichyl phosphate + G00149 | endoplasmic reticulum | - | PAS_chr3_0929 | -
H6MTer_no_6_rvs: Phosphatidylinositol glycan | Dolichyl phosphate + H+ + G00140 → Dolichyl phosphate D-mannose + G00149 | endoplasmic reticulum | - | PAS_chr2-2_0036 | -
BMTer_no_2_fwd: Phosphatidylinositol glycan | Dolichyl phosphate D-mannose + G00148 → Dolichyl phosphate + G00149 | endoplasmic reticulum | - | PAS_chr3_0882 | -
H6MTer_no_7_rvs: Phosphatidylinositol glycan | Dolichyl phosphate + H+ + G00140 → Dolichyl phosphate D-mannose + G00149 | endoplasmic reticulum | - | PAS_chr2-2_0125 | -
BMTer_no_3_fwd: Phosphatidylinositol glycan | Dolichyl phosphate D-mannose + G00148 → Dolichyl phosphate + G00149 | endoplasmic reticulum | - | PAS_chr3_0620 | -
H6MTer_no_8_rvs: Phosphatidylinositol glycan | Dolichyl phosphate + H+ + G00140 → Dolichyl phosphate D-mannose + G00149 | endoplasmic reticulum | - | PAS_chr2-2_0039 | -
BMTer_no_4_fwd: Phosphatidylinositol glycan | Dolichyl phosphate D-mannose + G00148 → Dolichyl phosphate + G00149 | endoplasmic reticulum | - | PAS_chr3_0999 | -
H6MTer_no_9_rvs: Phosphatidylinositol glycan | Dolichyl phosphate + H+ + G00140 → Dolichyl phosphate D-mannose + G00149 | endoplasmic reticulum | - | PAS_chr4_0471 | -
BMTer_no_5_fwd: Phosphatidylinositol glycan | Dolichyl phosphate D-mannose + G00148 → Dolichyl phosphate + G00149 | endoplasmic reticulum | - | PAS_chr3_0386 | -
H6MTer_no_10_rvs: Phosphatidylinositol glycan | Dolichyl phosphate + H+ + G00140 → Dolichyl phosphate D-mannose + G00149 | endoplasmic reticulum | - | PAS_chr4_0451 | -
BMTer_no_6_fwd: Phosphatidylinositol glycan | Dolichyl phosphate D-mannose + G00148 → Dolichyl phosphate + G00149 | endoplasmic reticulum | - | PAS_chr2-2_0036 | -
H6MTer_no_11_rvs: Phosphatidylinositol glycan | Dolichyl phosphate + H+ + G00140 → Dolichyl phosphate D-mannose + G00149 | endoplasmic reticulum | - | PAS_chr2-1_0549 | -
BMTer_no_7_fwd: Phosphatidylinositol glycan | Dolichyl phosphate D-mannose + G00148 → Dolichyl phosphate + G00149 | endoplasmic reticulum | - | PAS_chr2-2_0125 | -
H6MTer_no_12_rvs: Phosphatidylinositol glycan | Dolichyl phosphate + H+ + G00140 → Dolichyl phosphate D-mannose + G00149 | endoplasmic reticulum | - | PAS_chr4_0450 | -
BMTer_no_8_fwd: Phosphatidylinositol glycan | Dolichyl phosphate D-mannose + G00148 → Dolichyl phosphate + G00149 | endoplasmic reticulum | - | PAS_chr2-2_0039 | -
H6MTer_no_13_rvs: Phosphatidylinositol glycan | Dolichyl phosphate + H+ + G00140 → Dolichyl phosphate D-mannose + G00149 | endoplasmic reticulum | - | PAS_chr1-4_0696 | -
BMTer_no_9_fwd: Phosphatidylinositol glycan | Dolichyl phosphate D-mannose + G00148 → Dolichyl phosphate + G00149 | endoplasmic reticulum | - | PAS_chr4_0471 | -
H6MTer_no_14_rvs: Phosphatidylinositol glycan | Dolichyl phosphate + H+ + G00140 → Dolichyl phosphate D-mannose + G00149 | endoplasmic reticulum | - | PAS_chr1-4_0475 | -
BMTer_no_10_fwd: Phosphatidylinositol glycan | Dolichyl phosphate D-mannose + G00148 → Dolichyl phosphate + G00149 | endoplasmic reticulum | - | PAS_chr4_0451 | -
H6MTer_no_15_rvs: Phosphatidylinositol glycan | Dolichyl phosphate + H+ + G00140 → Dolichyl phosphate D-mannose + G00149 | endoplasmic reticulum | - | PAS_chr1-4_0417 | -
BMTer_no_11_fwd: Phosphatidylinositol glycan | Dolichyl phosphate D-mannose + G00148 → Dolichyl phosphate + G00149 | endoplasmic reticulum | - | PAS_chr2-1_0549 | -
OGLYCOS_no_1_rvs: dolichyl-phosphate-mannose-protein mannosyltransferase | Dolichyl phosphate + H+ + (Man)1 (Ser/Thr)1 → Dolichyl phosphate D-mannose | endoplasmic reticulum | - | PAS_chr2-1_0256 | -
BMTer_no_12_fwd: Phosphatidylinositol glycan | Dolichyl phosphate D-mannose + G00148 → Dolichyl phosphate + G00149 | endoplasmic reticulum | - | PAS_chr4_0450 | -
OGLYCOS_no_2_rvs: dolichyl-phosphate-mannose-protein mannosyltransferase | Dolichyl phosphate + H+ + (Man)1 (Ser/Thr)1 → Dolichyl phosphate D-mannose | endoplasmic reticulum | - | PAS_chr2-1_0212 | -
BMTer_no_13_fwd: Phosphatidylinositol glycan | Dolichyl phosphate D-mannose + G00148 → Dolichyl phosphate + G00149 | endoplasmic reticulum | - | PAS_chr1-4_0696 | -
OGLYCOS_no_3_rvs: dolichyl-phosphate-mannose-protein mannosyltransferase | Dolichyl phosphate + H+ + (Man)1 (Ser/Thr)1 → Dolichyl phosphate D-mannose | endoplasmic reticulum | - | PAS_chr4_0777 | -
BMTer_no_14_fwd: Phosphatidylinositol glycan | Dolichyl phosphate D-mannose + G00148 → Dolichyl phosphate + G00149 | endoplasmic reticulum | - | PAS_chr1-4_0475 | -
OGLYCOS_no_4_rvs: dolichyl-phosphate-mannose-protein mannosyltransferase | Dolichyl phosphate + H+ + (Man)1 (Ser/Thr)1 → Dolichyl phosphate D-mannose | endoplasmic reticulum | - | PAS_chr1-1_0286 | -
BMTer_no_15_fwd: Phosphatidylinositol glycan | Dolichyl phosphate D-mannose + G00148 → Dolichyl phosphate + G00149 | endoplasmic reticulum | - | PAS_chr1-4_0417 | -
H6ET3er_no_1_fwd: H6 phosphoethanolaminyl transferase, endoplasmic reticulum | phosphatidylethanolamine, yeast-specific + G00149 → 1,2-Diacylglycerol, yeast-specific + G13044 | endoplasmic reticulum | - | PAS_chr1-4_0381 | -
H6ET3er_no_2_fwd: H6 phosphoethanolaminyl transferase, endoplasmic reticulum | phosphatidylethanolamine, yeast-specific + G00149 → 1,2-Diacylglycerol, yeast-specific + G13044 | endoplasmic reticulum | - | PAS_chr4_0652 | -
H6MTer_no_1_fwd: Phosphatidylinositol glycan | Dolichyl phosphate D-mannose + G00149 → Dolichyl phosphate + H+ + G00140 | endoplasmic reticulum | - | PAS_chr3_0929 | -
M4CET3er_no_1_fwd: M4C phosphoethanolaminyl transferase, endoplasmic reticulum | phosphatidylethanolamine, yeast-specific + G00140 → 1,2-Diacylglycerol, yeast-specific + (GlcN)1 (Ino(acyl)-P)1 (Man)4 (EtN)2 (P)2 | endoplasmic reticulum | - | PAS_chr1-4_0381 | -
H6MTer_no_2_fwd: Phosphatidylinositol glycan | Dolichyl phosphate D-mannose + G00149 → Dolichyl phosphate + H+ + G00140 | endoplasmic reticulum | - | PAS_chr3_0882 | -
H6MTer_no_3_fwd: Phosphatidylinositol glycan | Dolichyl phosphate D-mannose + G00149 → Dolichyl phosphate + H+ + G00140 | endoplasmic reticulum | - | PAS_chr3_0620 | -
H6MTer_no_4_fwd: Phosphatidylinositol glycan | Dolichyl phosphate D-mannose + G00149 → Dolichyl phosphate + H+ + G00140 | endoplasmic reticulum | - | PAS_chr3_0999 | -
H6MTer_no_5_fwd: Phosphatidylinositol glycan | Dolichyl phosphate D-mannose + G00149 → Dolichyl phosphate + H+ + G00140 | endoplasmic reticulum | - | PAS_chr3_0386 | -
H6MTer_no_6_fwd: Phosphatidylinositol glycan | Dolichyl phosphate D-mannose + G00149 → Dolichyl phosphate + H+ + G00140 | endoplasmic reticulum | - | PAS_chr2-2_0036 | -
H6MTer_no_7_fwd: Phosphatidylinositol glycan | Dolichyl phosphate D-mannose + G00149 → Dolichyl phosphate + H+ + G00140 | endoplasmic reticulum | - | PAS_chr2-2_0125 | -
H6MTer_no_8_fwd: Phosphatidylinositol glycan | Dolichyl phosphate D-mannose + G00149 → Dolichyl phosphate + H+ + G00140 | endoplasmic reticulum | - | PAS_chr2-2_0039 | -
H6MTer_no_9_fwd: Phosphatidylinositol glycan | Dolichyl phosphate D-mannose + G00149 → Dolichyl phosphate + H+ + G00140 | endoplasmic reticulum | - | PAS_chr4_0471 | -
H6MTer_no_10_fwd: Phosphatidylinositol glycan | Dolichyl phosphate D-mannose + G00149 → Dolichyl phosphate + H+ + G00140 | endoplasmic reticulum | - | PAS_chr4_0451 | -
H6MTer_no_11_fwd: Phosphatidylinositol glycan | Dolichyl phosphate D-mannose + G00149 → Dolichyl phosphate + H+ + G00140 | endoplasmic reticulum | - | PAS_chr2-1_0549 | -
H6MTer_no_12_fwd: Phosphatidylinositol glycan | Dolichyl phosphate D-mannose + G00149 → Dolichyl phosphate + H+ + G00140 | endoplasmic reticulum | - | PAS_chr4_0450 | -
H6MTer_no_13_fwd: Phosphatidylinositol glycan | Dolichyl phosphate D-mannose + G00149 → Dolichyl phosphate + H+ + G00140 | endoplasmic reticulum | - | PAS_chr1-4_0696 | -
H6MTer_no_14_fwd: Phosphatidylinositol glycan | Dolichyl phosphate D-mannose + G00149 → Dolichyl phosphate + H+ + G00140 | endoplasmic reticulum | - | PAS_chr1-4_0475 | -
H6MTer_no_15_fwd: Phosphatidylinositol glycan | Dolichyl phosphate D-mannose + G00149 → Dolichyl phosphate + H+ + G00140 | endoplasmic reticulum | - | PAS_chr1-4_0417 | -
DOLPMT1_no_1_fwd: ALG3 | Dolichyl phosphate D-mannose + (alpha-D-Mannosyl)4-beta-D-mannosyl-diacetylchitobiosyldiphosphodolichol → Dolichyl phosphate + H+ + (GlcNAc)2(Man)6(PP-Dol)1 | endoplasmic reticulum | - | PAS_chr4_0712 | -
DOLPMT2_no_1_fwd: ALG9 | Dolichyl phosphate D-mannose + (GlcNAc)2(Man)6(PP-Dol)1 → Dolichyl phosphate + H+ + (GlcNAc)2(Man)7(PP-Dol)1 | endoplasmic reticulum | - | PAS_chr2-2_0036 | -
DOLPMT3_no_1_fwd: ALG12 | Dolichyl phosphate D-mannose + (GlcNAc)2(Man)7(PP-Dol)1 → Dolichyl phosphate + H+ + (GlcNAc)2(Man)8(PP-Dol)1 | endoplasmic reticulum | - | PAS_chr4_0544 | -
DOLPMT4_no_1_fwd: ALG9 | Dolichyl phosphate D-mannose + (GlcNAc)2(Man)8(PP-Dol)1 → Dolichyl phosphate + H+ + (GlcNAc)2(Man)9(PP-Dol)1 | endoplasmic reticulum | - | PAS_chr2-2_0036 | -
DOLPGT1_no_1_fwd: ALG6 | Dolichyl beta-D-glucosyl phosphate + (GlcNAc)2(Man)9(PP-Dol)1 → Dolichyl phosphate + H+ + (Glc)1(GlcNAc)2(Man)9(PP-Dol)1 | endoplasmic reticulum | - | PAS_chr2-1_0549 | -
DOLPGT2_no_1_fwd: ALG8 | Dolichyl beta-D-glucosyl phosphate + (Glc)1(GlcNAc)2(Man)9(PP-Dol)1 → Dolichyl phosphate + H+ + (Glc)2(GlcNAc)2(Man)9(PP-Dol)1 | endoplasmic reticulum | - | PAS_chr3_0999 | -
DOLPGT3_no_1_fwd: ALG10 | Dolichyl beta-D-glucosyl phosphate + (Glc)2(GlcNAc)2(Man)9(PP-Dol)1 → Dolichyl phosphate + H+ + (Glc)3(GlcNAc)2(Man)9(PP-Dol)1 | endoplasmic reticulum | - | PAS_chr1-4_0475 | -
DOLASNT_no_1_fwd: STT | (Glc)3(GlcNAc)2(Man)9(PP-Dol)1 → Dolichyl diphosphate + (Glc)3(GlcNAc)2(Man)9(Asn)1 | endoplasmic reticulum | - | PAS_chr1-4_0685 and PAS_chr2-1_0423 and PAS_chr1-3_0248 and PAS_chr2-2_0346 and PAS_chr3_0741 and PAS_chr3_1142 and PAS_chr4_0610 | -
DOLPPP_no_1_fwd: Dolichyl-diphosphate phosphohydrolase | H2O + Dolichyl diphosphate → Phosphate + Dolichyl phosphate + H+ | endoplasmic reticulum | - | PAS_chr4_0264 | -
MG1er_no_1_fwd: mannosyl-oligosaccharide glucosidase, endoplasmic reticulum | H2O + (Glc)3(GlcNAc)2(Man)9(Asn)1 → D-Glucose + (Glc)2(GlcNAc)2(Man)9(Asn)1 | endoplasmic reticulum | - | PAS_chr1-1_0215 | -
MG2er_no_1_fwd: mannosyl-oligosaccharide glucosidase, endoplasmic reticulum | H2O + (Glc)2(GlcNAc)2(Man)9(Asn)1 → D-Glucose + (Glc)1(GlcNAc)2(Man)9(Asn)1 | endoplasmic reticulum | - | PAS_chr2-1_0778 | -
MG3er_no_1_fwd: mannosyl-oligosaccharide glucosidase, endoplasmic reticulum | H2O + (Glc)1(GlcNAc)2(Man)9(Asn)1 → D-Glucose + (GlcNAc)2(Man)9(Asn)1 | endoplasmic reticulum | - | PAS_chr2-1_0778 | -
MM8Ber_no_1_fwd: mannosyl-oligosaccharide 1,2-alpha-mannosidase, endoplasmic reticulum | H2O + (GlcNAc)2(Man)9(Asn)1 → D-Mannose + G10694 | endoplasmic reticulum | - | PAS_chr2-1_0753 | -
MM8Ber_no_2_fwd: mannosyl-oligosaccharide 1,2-alpha-mannosidase, endoplasmic reticulum | H2O + (GlcNAc)2(Man)9(Asn)1 → D-Mannose + G10694 | endoplasmic reticulum | - | PAS_chr3_0891 | -
PAS_FragB_0040_ERNG_NG_sec_OSTC_complex: PAS_FragB_0040_OG_M1_ERNG_NG_OSTC_complex ER N-glycosylation | (Glc)3(GlcNAc)2(Man)9(PP-Dol)1 + PAS_FragB_0040_OG_M1 → Dolichyl phosphate + PAS_FragB_0040_OG_M1_G3M9 | endoplasmic reticulum | - | - | -
PAS_FragB_0040_ERNG_FLI_NG_sec_Cwh41p_complex: PAS_FragB_0040_OG_M1_ERNG_FLI_NG_Cwh41p_complex ER Glycan trimming I | H2O + PAS_FragB_0040_OG_M1_G3M9 → D-Glucose + PAS_FragB_0040_OG_M1_G2M9 | endoplasmic reticulum | - | - | -
PAS_FragB_0040_ERNG_FLII_NG_sec_Rot2p_complex: PAS_FragB_0040_OG_M1_ERNG_FLII_NG_Rot2p_complex ER Glycan trimming II | H2O + PAS_FragB_0040_OG_M1_G2M9 → D-Glucose + PAS_FragB_0040_OG_M1_G1M9 | endoplasmic reticulum | - | - | -
PAS_FragB_0040_ERNG_FLIII_NG_sec_Rot2p_complex: PAS_FragB_0040_OG_M1_ERNG_FLIII_NG_Rot2p_complex ER Glycan trimming III | H2O + PAS_FragB_0040_OG_M1_G1M9 → D-Glucose + PAS_FragB_0040_OG_M1_M9 | endoplasmic reticulum | - | - | -
PAS_FragB_0040_ERNG_FLIV_NG_sec_Mns1p_complex: PAS_FragB_0040_OG_M1_ERNG_FLIV_NG_Mns1p_complex ER demanosylation I | H2O + PAS_FragB_0040_OG_M1_M9 → D-Mannose + PAS_FragB_0040_OG_M1_M8 | endoplasmic reticulum | - | - | -
PAS_FragB_0040_COPII_normal_ERGL1A_sec_Sec12p_Sar1p_Sec23p_Sec24p_Erv29p_Bet1p_Bos1p_complex: PAS_FragB_0040_OG_M1_M8_s_COPII_normal_ERGL1A_sec_Sec12p_Sar1p_Sec23p_Sec24p_Erv29p_Bet1p_Bos1p_complex Pre budding complex forming for soluble proteins | H2O + GTP + PAS_FragB_0040_OG_M1_M8 → Phosphate + H+ + GDP + PAS_FragB_0040_OG_M1_M8_COP_coated | endoplasmic reticulum | - | - | -
PAS_FragB_0040_COPII_normal_ERGL1A_sec_Sec12p_Sar1p_Shl23p_Lst1p_Erv29p_Bet1p_Bos1p_complex: PAS_FragB_0040_OG_M1_M8_s_COPII_normal_ERGL1A_sec_Sec12p_Sar1p_Shl23p_Lst1p_Erv29p_Bet1p_Bos1p_complex Pre budding complex forming for soluble proteins | H2O + GTP + PAS_FragB_0040_OG_M1_M8 → Phosphate + H+ + GDP + PAS_FragB_0040_OG_M1_M8_COP_coated | endoplasmic reticulum | - | - | -
PAS_FragB_0040_misfold_ERAD_sec_Kar2p_complex: PAS FragB 0040 OG M1 M9 ERAD misfold sec Kar2p complex | 14 ATP + 14 H2O + PAS_FragB_0040_OG_M1_M9 → 14 ADP + 14 Phosphate + 14 H+ + PAS_FragB_0040_OG_M1_M9_misf | endoplasmic reticulum | - | - | -
PAS_FragB_0040_ERAD2B: PAS FragB 0040 OG M1 M9 ERAD2B | PAS_FragB_0040_OG_M1_M9_misf → PAS_FragB_0040_OG_M1_M9_misf_G1 | endoplasmic reticulum | - | - | -
PAS_FragB_0040_ERAD3A_sec_Mns1p_complex: PAS_FragB_0040_OG_M1_M9_ER demanosylation_s_ERAD3A_sec_Mns1p_complex | H2O + PAS_FragB_0040_OG_M1_M9_misf_G1 → D-Mannose + PAS_FragB_0040_OG_M1_M9_misf_G2 | endoplasmic reticulum | - | - | -
PAS_FragB_0040_ERAD4A_sec_Mnl1p_Pdi1p_complex: PAS_FragB_0040_OG_M1_M9_ERNG_FL_NG_Htm1p_Pdi1P complex ER demanosylation | H2O + PAS_FragB_0040_OG_M1_M9_misf_G2 → D-Mannose + PAS_FragB_0040_OG_M1_M9_misf_G3 | endoplasmic reticulum | - | - | -
PAS_FragB_0040_ERAD5B: PAS FragB 0040 OG M1 M9 GPImisfoldII | PAS_FragB_0040_OG_M1_M9_misf_G3 → PAS_FragB_0040_OG_M1_M9_misf_G4 | endoplasmic reticulum | - | - | -
PAS_FragB_0040_ERADL_sec_Ubc6p_Ubc7p_Yos9p_Hrd1p_Hrd3p_Der1p_Usa1p_complex: PAS_FragB_0040_OG_M1_M9_Survaliancecplx formation of misfoled protein_Yos9p_Hrd3p_Hrd1p_Usa1p_Der1p | PAS_FragB_0040_OG_M1_M9_misf_G4 → PAS_FragB_0040_OG_M1_M9_misf_G5 | endoplasmic reticulum | - | - | -
PAS_FragB_0040_cycle_accumulation: PAS FragB 0040 OG M1 M9 cycle accumulation | PAS_FragB_0040_OG_M1_M9_misf → PAS_FragB_0040_OG_M1_M9_misf2 | endoplasmic reticulum | - | - | -
PAS_FragB_0040_cycle_accumulation_sec_acc_Kar2p_complex: PAS FragB 0040 OG M1 M9 cycle accumulation sec acc kar2p complex | 140 ATP + 140 H2O + PAS_FragB_0040_OG_M1_M9_misf2 → 140 ADP + 140 Phosphate + 140 H+ + PAS_FragB_0040_OG_M1_M9_misfolding_acc | endoplasmic reticulum | - | - | -
PAS_c034_0037_ERNG_NG_sec_OSTC_complex: PAS_c034_0037_ERNG_NG_OSTC_complex ER N-glycosylation | 2 (Glc)3(GlcNAc)2(Man)9(PP-Dol)1 + PAS_c034_0037 → 2 Dolichyl phosphate + PAS_c034_0037_G3M9 | endoplasmic reticulum | - | - | -
PAS_c034_0037_ERNG_FLI_NG_sec_Cwh41p_complex: PAS_c034_0037_ERNG_FLI_NG_Cwh41p_complex ER Glycan trimming I | 2 H2O + PAS_c034_0037_G3M9 → 2 D-Glucose + PAS_c034_0037_G2M9 | endoplasmic reticulum | - | - | -
PAS_c034_0037_ERNG_FLII_NG_sec_Rot2p_complex: PAS_c034_0037_ERNG_FLII_NG_Rot2p_complex ER Glycan trimming II | 2 H2O + PAS_c034_0037_G2M9 → 2 D-Glucose + PAS_c034_0037_G1M9 | endoplasmic reticulum | - | - | -
PAS_c034_0037_ERNG_FLIII_NG_sec_Rot2p_complex: PAS_c034_0037_ERNG_FLIII_NG_Rot2p_complex ER Glycan trimming III | 2 H2O + PAS_c034_0037_G1M9 → 2 D-Glucose + PAS_c034_0037_M9 | endoplasmic reticulum | - | - | -
PAS_c034_0037_ERNG_FLIV_NG_sec_Mns1p_complex: PAS_c034_0037_ERNG_FLIV_NG_Mns1p_complex ER demanosylation I | 2 H2O + PAS_c034_0037_M9 → 2 D-Mannose + PAS_c034_0037_M8 | endoplasmic reticulum | - | - | -
PAS_c034_0037_COPII_TransM_ERGL1B_sec_Sec12p_Sar1p_Sec23p_Sec24p_Bet1p_Bos1p_complex: PAS_c034_0037_M8_COPII_TransM_ERGL1B_sec_Sec12p_Sar1p_Sec23p_Sec24p_Bet1p_Bos1p_complex Pre budding complex forming for soluble proteins | H2O + GTP + PAS_c034_0037_M8 → Phosphate + H+ + GDP + PAS_c034_0037_M8_COP_coated | endoplasmic reticulum | - | - | -
PAS_c034_0037_COPII_TransM_ERGL1B_sec_Sec12p_Sar1p_Shl23p_Lst1p_Bet1p_Bos1p_complex: PAS_c034_0037_M8_COPII_TransM_ERGL1B_sec_Sec12p_Sar1p_Shl23p_Lst1p_Bet1p_Bos1p_complex Pre budding complex forming for soluble proteins | H2O + GTP + PAS_c034_0037_M8 → Phosphate + H+ + GDP + PAS_c034_0037_M8_COP_coated | endoplasmic reticulum | - | - | -
PAS_c034_0037_misfold_ERAD_sec_Kar2p_complex: PAS c034 0037 M9 ERAD misfold sec Kar2p complex | 10 ATP + 10 H2O + PAS_c034_0037_M9 → 10 ADP + 10 Phosphate + 10 H+ + PAS_c034_0037_M9_misf | endoplasmic reticulum | - | - | -
PAS_c034_0037_ERAD2B: PAS c034 0037 M9 ERAD2B | PAS_c034_0037_M9_misf → PAS_c034_0037_M9_misf_G1 | endoplasmic reticulum | - | - | -
PAS_c034_0037_ERAD3A_sec_Mns1p_complex: PAS_c034_0037_M9_ER demanosylation_s_ERAD3A_sec_Mns1p_complex | 2 H2O + PAS_c034_0037_M9_misf_G1 → 2 D-Mannose + PAS_c034_0037_M9_misf_G2 | endoplasmic reticulum | - | - | -
PAS_c034_0037_ERAD4A_sec_Mnl1p_Pdi1p_complex: PAS_c034_0037_M9_ERNG_FL_NG_Htm1p_Pdi1P complex ER demanosylation | 2 H2O + PAS_c034_0037_M9_misf_G2 → 2 D-Mannose + PAS_c034_0037_M9_misf_G3 | endoplasmic reticulum | - | - | -
PAS_c034_0037_ERAD5B: PAS c034 0037 M9 GPImisfoldII | PAS_c034_0037_M9_misf_G3 → PAS_c034_0037_M9_misf_G4 | endoplasmic reticulum | - | - | -
PAS_c034_0037_ERADM_sec_Ubc6p_Ubc7p_Hrd1p_Hrd3p_Der1p_complex: PAS c034 0037 M9 sec Ubc6p Ubc7p Hrd1p Hrd3p Der1p complex | PAS_c034_0037_M9_misf_G4 → PAS_c034_0037_M9_misf_G5 | endoplasmic reticulum | - | - | -
PAS_c034_0037_ERADM2_sec_Ubc6p_Ubc7p_Doa10p_complex: PAS c034 0037 M9 ERADM2 sec Ubc6p Ubc7p Doa10p complex | PAS_c034_0037_M9_misf_G4 → PAS_c034_0037_M9_misf_G5 | endoplasmic reticulum | - | - | -
PAS_c034_0037_cycle_accumulation: PAS c034 0037 M9 cycle accumulation | PAS_c034_0037_M9_misf → PAS_c034_0037_M9_misf2 | endoplasmic reticulum | - | - | -
PAS_c034_0037_cycle_accumulation_sec_acc_Kar2p_complex: PAS c034 0037 M9 cycle accumulation sec acc kar2p complex | 100 ATP + 100 H2O + PAS_c034_0037_M9_misf2 → 100 ADP + 100 Phosphate + 100 H+ + PAS_c034_0037_M9_misfolding_acc | endoplasmic reticulum | - | - | -
PAS_c121_0002_ERNG_NG_sec_OSTC_complex: PAS_c121_0002_ERNG_NG_OSTC_complex ER N-glycosylation | (Glc)3(GlcNAc)2(Man)9(PP-Dol)1 + PAS_c121_0002 → Dolichyl phosphate + PAS_c121_0002_G3M9 | endoplasmic reticulum | - | - | -
PAS_c121_0002_ERNG_FLI_NG_sec_Cwh41p_complex: PAS_c121_0002_ERNG_FLI_NG_Cwh41p_complex ER Glycan trimming I | H2O + PAS_c121_0002_G3M9 → D-Glucose + PAS_c121_0002_G2M9 | endoplasmic reticulum | - | - | -
PAS_c121_0002_ERNG_FLII_NG_sec_Rot2p_complex: PAS_c121_0002_ERNG_FLII_NG_Rot2p_complex ER Glycan trimming II | H2O + PAS_c121_0002_G2M9 → D-Glucose + PAS_c121_0002_G1M9 | endoplasmic reticulum | - | - | -
PAS_c121_0002_ERNG_FLIII_NG_sec_Rot2p_complex: PAS_c121_0002_ERNG_FLIII_NG_Rot2p_complex ER Glycan trimming III | H2O + PAS_c121_0002_G1M9 → D-Glucose + PAS_c121_0002_M9 | endoplasmic reticulum | - | - | -
PAS_c121_0002_ERNG_FLIV_NG_sec_Mns1p_complex: PAS_c121_0002_ERNG_FLIV_NG_Mns1p_complex ER demanosylation I | H2O + PAS_c121_0002_M9 → D-Mannose + PAS_c121_0002_M8 | endoplasmic reticulum | - | - | -
PAS_c121_0002_COPII_TransM_ERGL1B_sec_Sec12p_Sar1p_Sec23p_Sec24p_Bet1p_Bos1p_complex: PAS_c121_0002_M8_COPII_TransM_ERGL1B_sec_Sec12p_Sar1p_Sec23p_Sec24p_Bet1p_Bos1p_complex Pre budding complex forming for soluble proteins | H2O + GTP + PAS_c121_0002_M8 → Phosphate + H+ + GDP + PAS_c121_0002_M8_COP_coated | endoplasmic reticulum | - | - | -
PAS_c121_0002_COPII_TransM_ERGL1B_sec_Sec12p_Sar1p_Shl23p_Lst1p_Bet1p_Bos1p_complex: PAS_c121_0002_M8_COPII_TransM_ERGL1B_sec_Sec12p_Sar1p_Shl23p_Lst1p_Bet1p_Bos1p_complex Pre budding complex forming for soluble proteins | H2O + GTP + PAS_c121_0002_M8 → Phosphate + H+ + GDP + PAS_c121_0002_M8_COP_coated | endoplasmic reticulum | - | - | -
PAS_c121_0002_misfold_ERAD_sec_Kar2p_complex: PAS c121 0002 M9 ERAD misfold sec Kar2p complex | 12 ATP + 12 H2O + PAS_c121_0002_M9 → 12 ADP + 12 Phosphate + 12 H+ + PAS_c121_0002_M9_misf | endoplasmic reticulum | - | - | -
PAS_c121_0002_ERAD2B: PAS c121 0002 M9 ERAD2B | PAS_c121_0002_M9_misf → PAS_c121_0002_M9_misf_G1 | endoplasmic reticulum | - | - | -
PAS_c121_0002_ERAD3A_sec_Mns1p_complex: PAS_c121_0002_M9_ER demanosylation_s_ERAD3A_sec_Mns1p_complex | H2O + PAS_c121_0002_M9_misf_G1 → D-Mannose + PAS_c121_0002_M9_misf_G2 | endoplasmic reticulum | - | - | -
PAS_c121_0002_ERAD4A_sec_Mnl1p_Pdi1p_complex: PAS_c121_0002_M9_ERNG_FL_NG_Htm1p_Pdi1P complex ER demanosylation | H2O + PAS_c121_0002_M9_misf_G2 → D-Mannose + PAS_c121_0002_M9_misf_G3 | endoplasmic reticulum | - | - | -
PAS_c121_0002_ERAD5B: PAS c121 0002 M9 GPImisfoldII | PAS_c121_0002_M9_misf_G3 → PAS_c121_0002_M9_misf_G4 | endoplasmic reticulum | - | - | -
PAS_c121_0002_ERADM_sec_Ubc6p_Ubc7p_Hrd1p_Hrd3p_Der1p_complex: PAS c121 0002 M9 sec Ubc6p Ubc7p Hrd1p Hrd3p Der1p complex | PAS_c121_0002_M9_misf_G4 → PAS_c121_0002_M9_misf_G5 | endoplasmic reticulum | - | - | -
PAS_c121_0002_ERADM2_sec_Ubc6p_Ubc7p_Doa10p_complex: PAS c121 0002 M9 ERADM2 sec Ubc6p Ubc7p Doa10p complex | PAS_c121_0002_M9_misf_G4 → PAS_c121_0002_M9_misf_G5 | endoplasmic reticulum | - | - | -
PAS_c121_0002_cycle_accumulation: PAS c121 0002 M9 cycle accumulation | PAS_c121_0002_M9_misf → PAS_c121_0002_M9_misf2 | endoplasmic reticulum | - | - | -
PAS_c121_0002_cycle_accumulation_sec_acc_Kar2p_complex: PAS c121 0002 M9 cycle accumulation sec acc kar2p complex | 120 ATP + 120 H2O + PAS_c121_0002_M9_misf2 → 120 ADP + 120 Phosphate + 120 H+ + PAS_c121_0002_M9_misfolding_acc | endoplasmic reticulum | - | - | -
PAS_chr1-1_0009_ERNG_NG_sec_OSTC_complex: PAS_chr1-1_0009_ERNG_NG_OSTC_complex ER N-glycosylation | 2 (Glc)3(GlcNAc)2(Man)9(PP-Dol)1 + PAS_chr1-1_0009 → 2 Dolichyl phosphate + PAS_chr1-1_0009_G3M9 | endoplasmic reticulum | - | - | -
PAS_chr1-1_0009_ERNG_FLI_NG_sec_Cwh41p_complex: PAS_chr1-1_0009_ERNG_FLI_NG_Cwh41p_complex ER Glycan trimming I | 2 H2O + PAS_chr1-1_0009_G3M9 → 2 D-Glucose + PAS_chr1-1_0009_G2M9 | endoplasmic reticulum | - | - | -
PAS_chr1-1_0009_ERNG_FLII_NG_sec_Rot2p_complex: PAS_chr1-1_0009_ERNG_FLII_NG_Rot2p_complex ER Glycan trimming II | 2 H2O + PAS_chr1-1_0009_G2M9 → 2 D-Glucose + PAS_chr1-1_0009_G1M9 | endoplasmic reticulum | - | - | -
PAS_chr1-1_0009_ERNG_FLIII_NG_sec_Rot2p_complex: PAS_chr1-1_0009_ERNG_FLIII_NG_Rot2p_complex ER Glycan trimming III | 2 H2O + PAS_chr1-1_0009_G1M9 → 2 D-Glucose + PAS_chr1-1_0009_M9 | endoplasmic reticulum | - | - | -
PAS_chr1-1_0009_ERNG_FLIV_NG_sec_Mns1p_complex: PAS_chr1-1_0009_ERNG_FLIV_NG_Mns1p_complex ER demanosylation I | 2 H2O + PAS_chr1-1_0009_M9 → 2 D-Mannose + PAS_chr1-1_0009_M8 | endoplasmic reticulum | - | - | -
PAS_chr1-1_0009_COPII_TransM_ERGL1B_sec_Sec12p_Sar1p_Sec23p_Sec24p_Bet1p_Bos1p_complex: PAS_chr1-1_0009_M8_COPII_TransM_ERGL1B_sec_Sec12p_Sar1p_Sec23p_Sec24p_Bet1p_Bos1p_complex Pre budding complex forming for soluble proteins | H2O + GTP + PAS_chr1-1_0009_M8 → Phosphate + H+ + GDP + PAS_chr1-1_0009_M8_COP_coated | endoplasmic reticulum | - | - | -
PAS_chr1-1_0009_COPII_TransM_ERGL1B_sec_Sec12p_Sar1p_Shl23p_Lst1p_Bet1p_Bos1p_complex: PAS_chr1-1_0009_M8_COPII_TransM_ERGL1B_sec_Sec12p_Sar1p_Shl23p_Lst1p_Bet1p_Bos1p_complex Pre budding complex forming for soluble proteins | H2O + GTP + PAS_chr1-1_0009_M8 → Phosphate + H+ + GDP + PAS_chr1-1_0009_M8_COP_coated | endoplasmic reticulum | - | - | -
PAS_chr1-1_0009_misfold_ERAD_sec_Kar2p_complex: PAS chr1-1 0009 M9 ERAD misfold sec Kar2p complex | 37 ATP + 37 H2O + PAS_chr1-1_0009_M9 → 37 ADP + 37 Phosphate + 37 H+ + PAS_chr1-1_0009_M9_misf | endoplasmic reticulum | - | - | -
PAS_chr1-1_0009_ERAD2B: PAS chr1-1 0009 M9 ERAD2B | PAS_chr1-1_0009_M9_misf → PAS_chr1-1_0009_M9_misf_G1 | endoplasmic reticulum | - | - | -
PAS_chr1-1_0009_ERAD3A_sec_Mns1p_complex: PAS_chr1-1_0009_M9_ER demanosylation_s_ERAD3A_sec_Mns1p_complex | 2 H2O + PAS_chr1-1_0009_M9_misf_G1 → 2 D-Mannose + PAS_chr1-1_0009_M9_misf_G2 | endoplasmic reticulum | - | - | -
PAS_chr1-1_0009_ERAD4A_sec_Mnl1p_Pdi1p_complex: PAS_chr1-1_0009_M9_ERNG_FL_NG_Htm1p_Pdi1P complex ER demanosylation | 2 H2O + PAS_chr1-1_0009_M9_misf_G2 → 2 D-Mannose + PAS_chr1-1_0009_M9_misf_G3 | endoplasmic reticulum | - | - | -
PAS_chr1-1_0009_ERAD5B: PAS chr1-1 0009 M9 GPImisfoldII | PAS_chr1-1_0009_M9_misf_G3 → PAS_chr1-1_0009_M9_misf_G4 | endoplasmic reticulum | - | - | -
PAS_chr1-1_0009_ERADM_sec_Ubc6p_Ubc7p_Hrd1p_Hrd3p_Der1p_complex: PAS chr1-1 0009 M9 sec Ubc6p Ubc7p Hrd1p Hrd3p Der1p complex | PAS_chr1-1_0009_M9_misf_G4 → PAS_chr1-1_0009_M9_misf_G5 | endoplasmic reticulum | - | - | -
PAS_chr1-1_0009_ERADM2_sec_Ubc6p_Ubc7p_Doa10p_complex: PAS chr1-1 0009 M9 ERADM2 sec Ubc6p Ubc7p Doa10p complex | PAS_chr1-1_0009_M9_misf_G4 → PAS_chr1-1_0009_M9_misf_G5 | endoplasmic reticulum | - | - | -
PAS_chr1-1_0009_cycle_accumulation: PAS chr1-1 0009 M9 cycle accumulation | PAS_chr1-1_0009_M9_misf → PAS_chr1-1_0009_M9_misf2 | endoplasmic reticulum | - | - | -
PAS_chr1-1_0009_cycle_accumulation_sec_acc_Kar2p_complex: PAS chr1-1 0009 M9 cycle accumulation sec acc kar2p complex | 370 ATP + 370 H2O + PAS_chr1-1_0009_M9_misf2 → 370 ADP + 370 Phosphate + 370 H+ + PAS_chr1-1_0009_M9_misfolding_acc | endoplasmic reticulum | - | - | -
PAS_chr1-1_0030_ERNG_NG_sec_OSTC_complex: PAS_chr1-1_0030_ERNG_NG_OSTC_complex ER N-glycosylation | (Glc)3(GlcNAc)2(Man)9(PP-Dol)1 + PAS_chr1-1_0030 → Dolichyl phosphate + PAS_chr1-1_0030_G3M9 | endoplasmic reticulum | - | - | -
PAS_chr1-1_0030_ERNG_FLI_NG_sec_Cwh41p_complex: PAS_chr1-1_0030_ERNG_FLI_NG_Cwh41p_complex ER Glycan trimming I | H2O + PAS_chr1-1_0030_G3M9 → D-Glucose + PAS_chr1-1_0030_G2M9 | endoplasmic reticulum | - | - | -
PAS_chr1-1_0030_ERNG_FLII_NG_sec_Rot2p_complex: PAS_chr1-1_0030_ERNG_FLII_NG_Rot2p_complex ER Glycan trimming II | H2O + PAS_chr1-1_0030_G2M9 → D-Glucose + PAS_chr1-1_0030_G1M9 | endoplasmic reticulum | - | - | -
PAS_chr1-1_0030_ERNG_FLIII_NG_sec_Rot2p_complex: PAS_chr1-1_0030_ERNG_FLIII_NG_Rot2p_complex ER Glycan trimming III | H2O + PAS_chr1-1_0030_G1M9 → D-Glucose + PAS_chr1-1_0030_M9 | endoplasmic reticulum | - | - | -
PAS_chr1-1_0030_ERNG_FLIV_NG_sec_Mns1p_complex: PAS_chr1-1_0030_ERNG_FLIV_NG_Mns1p_complex ER demanosylation I | H2O + PAS_chr1-1_0030_M9 → D-Mannose + PAS_chr1-1_0030_M8 | endoplasmic reticulum | - | - | -
PAS_chr1-1_0030_COPII_TransM_ERGL1B_sec_Sec12p_Sar1p_Sec23p_Sec24p_Bet1p_Bos1p_complex: PAS_chr1-1_0030_M8_COPII_TransM_ERGL1B_sec_Sec12p_Sar1p_Sec23p_Sec24p_Bet1p_Bos1p_complex Pre budding complex forming for soluble proteins | H2O + GTP + PAS_chr1-1_0030_M8 → Phosphate + H+ + GDP + PAS_chr1-1_0030_M8_COP_coated | endoplasmic reticulum | - | - | -
PAS_chr1-1_0030_COPII_TransM_ERGL1B_sec_Sec12p_Sar1p_Shl23p_Lst1p_Bet1p_Bos1p_complex: PAS_chr1-1_0030_M8_COPII_TransM_ERGL1B_sec_Sec12p_Sar1p_Shl23p_Lst1p_Bet1p_Bos1p_complex Pre budding complex forming for soluble proteins | H2O + GTP + PAS_chr1-1_0030_M8 → Phosphate + H+ + GDP + PAS_chr1-1_0030_M8_COP_coated | endoplasmic reticulum | - | - | -
PAS_chr1-1_0030_misfold_ERAD_sec_Kar2p_complex: PAS chr1-1 0030 M9 ERAD misfold sec Kar2p complex | 15 ATP + 15 H2O + PAS_chr1-1_0030_M9 → 15 ADP + 15 Phosphate + 15 H+ + PAS_chr1-1_0030_M9_misf | endoplasmic reticulum | - | - | -
PAS_chr1-1_0030_ERAD2B: PAS chr1-1 0030 M9 ERAD2B | PAS_chr1-1_0030_M9_misf → PAS_chr1-1_0030_M9_misf_G1 | endoplasmic reticulum | - | - | -
PAS_chr1-1_0030_ERAD3A_sec_Mns1p_complex: PAS_chr1-1_0030_M9_ER demanosylation_s_ERAD3A_sec_Mns1p_complex | H2O + PAS_chr1-1_0030_M9_misf_G1 → D-Mannose + PAS_chr1-1_0030_M9_misf_G2 | endoplasmic reticulum | - | - | -
PAS_chr1-1_0030_ERAD4A_sec_Mnl1p_Pdi1p_complex: PAS_chr1-1_0030_M9_ERNG_FL_NG_Htm1p_Pdi1P complex ER demanosylation | H2O + PAS_chr1-1_0030_M9_misf_G2 → D-Mannose + PAS_chr1-1_0030_M9_misf_G3 | endoplasmic reticulum | - | - | -
PAS_chr1-1_0030_ERAD5B: PAS chr1-1 0030 M9 GPImisfoldII | PAS_chr1-1_0030_M9_misf_G3 → PAS_chr1-1_0030_M9_misf_G4 | endoplasmic reticulum | - | - | -
PAS_chr1-1_0030_ERADL_sec_Ubc6p_Ubc7p_Yos9p_Hrd1p_Hrd3p_Der1p_Usa1p_complex: PAS_chr1-1_0030_M9_Survaliancecplx formation of misfoled protein_Yos9p_Hrd3p_Hrd1p_Usa1p_Der1p | PAS_chr1-1_0030_M9_misf_G4 → PAS_chr1-1_0030_M9_misf_G5 | endoplasmic reticulum | - | - | -
PAS_chr1-1_0030_cycle_accumulation: PAS chr1-1 0030 M9 cycle accumulation | PAS_chr1-1_0030_M9_misf → PAS_chr1-1_0030_M9_misf2 | endoplasmic reticulum | - | - | -
PAS_chr1-1_0030_cycle_accumulation_sec_acc_Kar2p_complex: PAS chr1-1 0030 M9 cycle accumulation sec acc kar2p complex | 150 ATP + 150 H2O + PAS_chr1-1_0030_M9_misf2 → 150 ADP + 150 Phosphate + 150 H+ + PAS_chr1-1_0030_M9_misfolding_acc | endoplasmic reticulum | - | - | -
PAS_chr1-1_0044_ERNG_NG_sec_OSTC_complex: PAS_chr1-1_0044_OG_M1_ERNG_NG_OSTC_complex ER N-glycosylation | (Glc)3(GlcNAc)2(Man)9(PP-Dol)1 + PAS_chr1-1_0044_OG_M1 → Dolichyl phosphate + PAS_chr1-1_0044_OG_M1_G3M9 | endoplasmic reticulum | - | - | -
PAS_chr1-1_0044_ERNG_FLI_NG_sec_Cwh41p_complex: PAS_chr1-1_0044_OG_M1_ERNG_FLI_NG_Cwh41p_complex ER Glycan trimming I | H2O + PAS_chr1-1_0044_OG_M1_G3M9 → D-Glucose + PAS_chr1-1_0044_OG_M1_G2M9 | endoplasmic reticulum | - | - | -